# Glyoxylate and dicarboxylate metabolism - Paenibacillus sp. FA6
KEGG pathway pafa00630
Organism: Paenibacillus sp. FA6 (Prokaryotes > Bacteria > Bacilli > Paenibacillus)
The steps and any description are KEGG's general ones. This genome's genes are matched to them by orthology.
Only part of this genome's gene assignments is listed here.
Class: Metabolism > Carbohydrate metabolism

Reactions:
* Hydrogen peroxide => Oxygen. 2 Hydrogen peroxide <=> Oxygen + 2 H2O (R00009, EC 1.11.1.6). Catalysed by catalase: katA (ACP8HI_01495).
* L-Glutamate => L-Glutamine. ATP + L-Glutamate + Ammonia <=> ADP + Orthophosphate + L-Glutamine (R00253, EC 6.3.1.2). Catalysed by glutamine synthetase: glnA (ACP8HI_10120).
* Acetate => Acetyl-CoA. ATP + Acetate + CoA <=> AMP + Diphosphate + Acetyl-CoA (R00235, EC 6.2.1.1). Catalysed by acetyl-CoA synthetase: acsA (ACP8HI_13335).
* N-Formylderivatives => Formate. 10-Formyltetrahydrofolate + H2O <=> Formate + Tetrahydrofolate (R00944, EC 3.5.1.10). Catalysed by formyltetrahydrofolate deformylase: purU (ACP8HI_17130).
